One subsystem of SRR9220596.asm1 (Gibbons-Lab/2021_microbiome_course_data), a genome-scale metabolic model of an organism or community that the file does not name: 6 reactions and 6 genes.
The model file names no subsystems; reactions are grouped by the subsystem or pathway that their identifiers have in BiGG, VMH, KEGG or MetaCyc, so a group may be only a fragment of its pathway.

1. Deamino-NAD+ nucleotidohydrolase, EC 3.6.1.22, 3.6.1.9
   Deamino-NAD+ + H2O -> AMP + 2 H+ + Nicotinate D-ribonucleotide  (cytosol)
   Genes: k141_299_12

2. 5'-nucleotidase, EC 3.1.3.-, 3.1.3.5
   H2O + Nicotinate D-ribonucleotide -> Nicotinate D-ribonucleoside + Phosphate  (cytosol)
   Genes: k141_176_23 or k141_227_53

3. Nicotinate-mononucleotide adenylyltransferase, EC 6.3.5.1
   ATP + Deamino-NAD+ + L-Glutamine + H2O -> AMP + L-Glutamate + H+ + NAD+ + Diphosphate  (cytosol)
   Genes: k141_0_48

4. Nicotinamide ribonucleotide phosphohydrolase, EC 3.1.3.-, 3.1.3.5
   H2O + NMN -> Phosphate + N Ribosylnicotinamide  (cytosol)
   Genes: k141_176_23 or k141_227_53

5. Purine nucleoside phosphorylase, EC 2.4.2.1
   Phosphate + N Ribosylnicotinamide <-> H+ + Nicotinamide + Alpha-D-Ribose 1-phosphate  (cytosol)
   Genes: k141_236_179 or k141_55_62

6. Nucleotide phosphatase, EC 2.4.2.1
   H+ + Nicotinate + Alpha-D-Ribose 1-phosphate -> Nicotinate D-ribonucleoside + Phosphate  (cytosol)
   Genes: k141_236_179

Subsystem: NAD Metabolism